Organism: Bos taurus
Category: Metabolic

Description:
A triglyceride (TG, triacylglycerol, TAG, or triacylglyceride) is an ester derived from glycerol and three fatty acids. Triglycerides are the main constituents of body fat in humans and other animals, as well as vegetable fat. They are also present in the blood to enable the bidirectional transference of adipose fat and blood glucose from the liver, and are a major component of human skin oils (Wikipedia). De novo biosynthesis of triglycerides is also known as the phosphatidic acid pathway, and it is mainly associated with the liver and adipose tissue. All membrane-localized enzymes are coloured dark green in the image. First, dihydroxyacetone phosphate (or glycerone phosphate) from glycolysis is used by the cytosolic enzyme glycerol-3-phosphate dehydrogenase [NAD(+)] to synthesize sn-glycerol 3-phosphate. Second, the mitochondrial outer membrane enzyme glycerol-3-phosphate acyltransferase esterifies an acyl-group to the sn-1 position of sn-glycerol 3-phosphate to form 1-acyl-sn-glycerol 3-phosphate (lysophosphatidic acid or LPA). The next three steps are localized to the endoplasmic reticulum membrane. The enzyme 1-acyl-sn-glycerol-3-phosphate acyltransferase converts LPA into phosphatidic acid (1,2-diacyl-sn-glycerol 3-phosphate) by esterifying an acyl-group to the sn-2 position of the glycerol backbone. Next, magnesium-dependent phosphatidate phosphatase catalyzes the conversion of phosphatidic acid into diacylglycerol. Last, the enzyme diacylglycerol O-acyltransferase synthesizes triacylglycerol from diacylglycerol and a fatty acyl-CoA.

Proteins:
Glycerol-3-phosphate dehydrogenase [NAD(+)], cytoplasmic (GPD1, Q5EA88); Dihydroxyacetone phosphate acyltransferase (GNPAT, A4IF87); Lipin 1 (LPIN1, E1BPE8); Diacylglycerol O-acyltransferase 1 (DGAT1, Q8MK44); 1-acyl-sn-glycerol-3-phosphate acyltransferase alpha (AGPAT1, Q95JH2)

Metabolites:
Adrenoyl-CoA; Coenzyme A; DG(20:0/22:0/0:0); Dihydroxyacetone phosphate; Docosanoyl-CoA; Eicosanoyl-CoA; Glycerol 3-phosphate; Hydrogen Ion; LPA(20:0/0:0); NAD; NADH; PA(20:0/22:0); Phosphate; TG(20:0/22:0/22:4(7Z,10Z,13Z,16Z)); Water

Reactions:
1. NADH + Dihydroxyacetone phosphate + Hydrogen Ion => NAD + Glycerol 3-phosphate; catalyst: Glycerol-3-phosphate dehydrogenase [NAD(+)], cytoplasmic (GPD1)
2. Eicosanoyl-CoA + Glycerol 3-phosphate => Coenzyme A + LPA(20:0/0:0); catalyst: Dihydroxyacetone phosphate acyltransferase (GNPAT)
3. Transport: LPA(20:0/0:0) [Mitochondrial Outer Membrane] => LPA(20:0/0:0) [Endoplasmic Reticulum Membrane]
4. LPA(20:0/0:0) + Docosanoyl-CoA => Coenzyme A + PA(20:0/22:0); catalyst: 1-acyl-sn-glycerol-3-phosphate acyltransferase alpha (AGPAT1)
5. Water + PA(20:0/22:0) => Phosphate + DG(20:0/22:0/0:0); catalyst: Lipin 1 (LPIN1)
6. DG(20:0/22:0/0:0) + Adrenoyl-CoA => Coenzyme A + TG(20:0/22:0/22:4(7Z,10Z,13Z,16Z)); catalyst: Diacylglycerol O-acyltransferase 1 (DGAT1)

Linked pathways:
Glycolysis via Dihydroxyacetone phosphate

Pathway: De Novo Triacylglycerol Biosynthesis TG(20:0/22:0/22:4(7Z,10Z,13Z,16Z)) (SMP0076293, PW077309)